EMBL GEMs Catabacter hongkongensis HKU16: Histidine metabolism
Organism: Catabacter hongkongensis HKU16
9 reactions and 10 genes.
The model file names no subsystems; reactions are grouped by the subsystem or pathway that their identifiers have in BiGG, VMH, KEGG or MetaCyc, so a group may be only a fragment of its pathway.

reaction | equation | compartment | EC | gene rule | PMID
PRMICI: 1-(5-phosphoribosyl)-5-[(5-phosphoribosylamino)methylideneamino)imidazole-4-carboxamide isomerase | 1-(5-Phosphoribosyl)-5-[(5-phosphoribosylamino)methylideneamino]imidazole-4-carboxamide <=> 5-[(5-phospho-1-deoxyribulos-1-ylamino)methylideneamino]-1-(5-phosphoribosyl)imidazole-4-carboxamide | cytosol | 5.3.1.16 | WP_046444635.1 | -
IG3PS: Imidazole-glycerol-3-phosphate synthase | L-Glutamine + 5-[(5-phospho-1-deoxyribulos-1-ylamino)methylideneamino]-1-(5-phosphoribosyl)imidazole-4-carboxamide => 5-Amino-1-(5-Phospho-D-ribosyl)imidazole-4-carboxamide + D-erythro-1-(Imidazol-4-yl)glycerol 3-phosphate + L-Glutamate + H+ | cytosol | 4.1.3.- | WP_046444636.1 or (WP_046444634.1 and WP_046444636.1) | -
IGPDH: Imidazoleglycerol-phosphate dehydratase | D-erythro-1-(Imidazol-4-yl)glycerol 3-phosphate => H2O + 3-(Imidazol-4-yl)-2-oxopropyl phosphate | cytosol | 4.2.1.19 | WP_046444633.1 | -
HSTPT: Histidinol-phosphate transaminase | L-Glutamate + 3-(Imidazol-4-yl)-2-oxopropyl phosphate => 2-Oxoglutarate + L-Histidinol phosphate | cytosol | 2.6.1.9 | WP_046443217.1 | -
HISTP: Histidinol-phosphatase | H2O + L-Histidinol phosphate => L-Histidinol + Phosphate | cytosol | 3.1.3.15 | WP_082103450.1 | -
HISTD: Histidinol dehydrogenase | H2O + L-Histidinol + 2 NAD+ => 3 H+ + L-Histidine + 2 NADH | cytosol | 1.1.1.23 | WP_046444632.1 | -
PRPPS: Phosphoribosylpyrophosphate synthetase | ATP + Alpha-D-Ribose 5-phosphate <=> AMP + H+ + 5-Phospho-alpha-D-ribose 1-diphosphate | cytosol | 2.7.6.1 | WP_046444021.1 | -
ATPPRT: ATP phosphoribosyltransferase | ATP + 5-Phospho-alpha-D-ribose 1-diphosphate => Diphosphate + 1-(5-Phosphoribosyl)-ATP | cytosol | 2.4.2.17 | WP_046444631.1 | -
PRATPP: Phosphoribosyl-ATP pyrophosphatase | H2O + 1-(5-Phosphoribosyl)-ATP => H+ + Diphosphate + 1-(5-Phosphoribosyl)-AMP | cytosol | 3.6.1.31 | WP_046444637.1 | -

Genes: WP_046444631.1, WP_046444632.1, WP_082103450.1, WP_046443217.1, WP_046444636.1, WP_046444634.1, WP_046444633.1, WP_046444637.1, WP_046444635.1, WP_046444021.1